Cardiolipin Biosynthesis CL(13:0/16:0/i-20:0/i-21:0) (SMP0195212)

Organism: Homo sapiens
Category: Metabolite Pathway / Metabolic

Summary
Cardiolipin (CL) is an important component of the inner mitochondrial membrane where it constitutes about 20% of the total lipid composition. It is essential for the optimal function of numerous enzymes that are involved in mitochondrial energy metabolism (Wikipedia). Cardiolipin biosynthesis occurs mainly in the mitochondria, but there also exists an alternative synthesis route for CDP-diacylglycerol that takes place in the endoplasmic reticulum. This second route may supplement this pathway. All membrane-localized enzymes are coloured dark green in the image. First, dihydroxyacetone phosphate (or glycerone phosphate) from glycolysis is used by the cytosolic enzyme glycerol-3-phosphate dehydrogenase [NAD(+)] to synthesize sn-glycerol 3-phosphate. Second, the mitochondrial outer membrane enzyme glycerol-3-phosphate acyltransferase esterifies an acyl-group to the sn-1 position of sn-glycerol 3-phosphate to form 1-acyl-sn-glycerol 3-phosphate (lysophosphatidic acid or LPA). Third, the enzyme 1-acyl-sn-glycerol-3-phosphate acyltransferase converts LPA into phosphatidic acid (PA or 1,2-diacyl-sn-glycerol 3-phosphate) by esterifying an acyl-group to the sn-2 position of the glycerol backbone. PA is then transferred to the inner mitochondrial membrane to continue cardiolipin synthesis. Fourth, magnesium-dependent phosphatidate cytidylyltransferase catalyzes the conversion of PA into CDP-diacylglycerol. Fifth, CDP-diacylglycerol--glycerol-3-phosphate 3-phosphatidyltransferase synthesizes phosphatidylglycerophosphate (PGP). Sixth, phosphatidylglycerophosphatase and protein-tyrosine phosphatase dephosphorylates PGP to form phosphatidylglycerol (PG). Last, cardiolipin synthase catalyzes the synthesis of cardiolipin by transferring a phosphatidyl group from a second CDP-diacylglycerol to PG. It requires a divalent metal cation cofactor.

Reactions among these elements
1. Dihydroxyacetone phosphate + NADH => Glycerol 3-phosphate + NAD; enzyme: Glycerol-3-phosphate dehydrogenase [NAD(+)], cytoplasmic (GPD1)

Proteins
Glycerol-3-phosphate dehydrogenase [NAD(+)], cytoplasmic (GPD1, P21695); 1-Acyl-sn-glycerol-3-phosphate acyltransferase epsilon (AGPAT5, Q9NUQ2); Phosphatidate cytidylyltransferase 2 (CDS2, O95674); CDP-diacylglycerol--glycerol-3-phosphate 3-phosphatidyltransferase, mitochondrial (PGS1, Q32NB8); Phosphatidylglycerophosphatase and protein-tyrosine phosphatase 1 (PTPMT1, Q8WUK0); Cardiolipin synthase (CRLS1, Q9UJA2); Glycerol-3-phosphate acyltransferase

Genes in the diagram
GPAM

Metabolites
CDP-DG(i-20:0/i-21:0); Coenzyme A; Cytidine monophosphate; Cytidine triphosphate; Dihydroxyacetone phosphate; Glycerol 3-phosphate; Hydrogen Ion; NAD; NADH; PG(16:0/16:0); Phosphate; Pyrophosphate; Tridecanoyl-CoA; Water

References
PMID 16678169, PMID 21173190, PMID 22409430, PMID 18238778, PMID 24549054, PMID 7772607, PMID 14702039, PMID 17974005